AGORA2 Escherichia coli DEC1A: Transport, periplasmatic (part 6 of 6)
Organism: Escherichia coli DEC1A
1138 reactions.

reaction | equation | compartment | EC | gene rule | PMID
SELtex: selenate diffusion extracellular to periplasm | selenate [extracellular space] <-> selenate [periplasm] | several | - | - | -
SER_Dtex: D-serine diffusion extracellular to periplasm | D-serine [extracellular space] <-> D-serine [periplasm] | several | - | - | -
DSERt2rpp: d_Serine transport via proton symport, periplasmatic | H+ [periplasm] + D-serine [periplasm] <-> H+ [cytosol] + D-serine [cytosol] | several | - | - | -
SER_Ltex: L-serine diffusion extracellular to periplasm | L-serine [extracellular space] <-> L-serine [periplasm] | several | - | - | -
r2471pp: Major Facilitator (Mfs) Tcdb:2.A.18.8.1, periplasmatic | H+ [periplasm] + L-serine [periplasm] -> H+ [cytosol] + L-serine [cytosol] | several | - | - | -
r2526pp: Major Facilitator (Mfs) Tcdb:2.A.1.44.1, periplasmatic | L-serine [periplasm] <-> L-serine [cytosol] | several | - | - | -
SFND_1689_GLCtex: Nw 1689 Acyl Glucuronide diffusion extracellular to periplasm | Nw 1689 Acyl Glucuronide [extracellular space] <-> Nw 1689 Acyl Glucuronide [periplasm] | several | - | - | -
SFND_1689_GLCt2pp: Glucuronate transport in via proton symport Nw 1689 Acyl Glucuronide, periplasmatic | H+ [periplasm] + Nw 1689 Acyl Glucuronide [periplasm] -> H+ [cytosol] + Nw 1689 Acyl Glucuronide [cytosol] | several | - | - | -
SFND_1689tepp: beta-glucuronidase reaction product export Nw 1689 (N-Dealkylated Safinamide), periplasmatic | Nw 1689 (N-Dealkylated Safinamide) [cytosol] -> Nw 1689 (N-Dealkylated Safinamide) [periplasm] | several | - | - | -
SFND_1689tex: Nw 1689 (N-Dealkylated Safinamide) diffusion extracellular to periplasm | Nw 1689 (N-Dealkylated Safinamide) [extracellular space] <-> Nw 1689 (N-Dealkylated Safinamide) [periplasm] | several | - | - | -
SFTZ_GLCtex: Sulfathiazole Glucuronide diffusion extracellular to periplasm | Sulfathiazole Glucuronide [extracellular space] <-> Sulfathiazole Glucuronide [periplasm] | several | - | - | -
SFTZ_GLCt2pp: Glucuronate transport in via proton symport Sulfathiazole Glucuronide, periplasmatic | H+ [periplasm] + Sulfathiazole Glucuronide [periplasm] -> H+ [cytosol] + Sulfathiazole Glucuronide [cytosol] | several | - | - | -
SFTZtepp: beta-glucuronidase reaction product export Sulfathiazole, periplasmatic | Sulfathiazole [cytosol] -> Sulfathiazole [periplasm] | several | - | - | -
SFTZtex: Sulfathiazole diffusion extracellular to periplasm | Sulfathiazole [extracellular space] <-> Sulfathiazole [periplasm] | several | - | - | -
SHEMEtex: Siroheme diffusion extracellular to periplasm | Siroheme [extracellular space] <-> Siroheme [periplasm] | several | - | - | -
SHEMEabcpp: Siroheme transport via ABC system, periplasmatic | ATP [cytosol] + H2O [cytosol] + Siroheme [periplasm] -> ADP [cytosol] + H+ [cytosol] + phosphate [cytosol] + Siroheme [cytosol] | several | - | - | -
SIMVGLUCtex: simvastatin-acyl-glucuronide diffusion extracellular to periplasm | simvastatin-acyl-glucuronide [extracellular space] <-> simvastatin-acyl-glucuronide [periplasm] | several | - | - | -
SIMVGLUCt2pp: Glucuronate transport in via proton symport simvastatin-acyl-glucuronide, periplasmatic | H+ [periplasm] + simvastatin-acyl-glucuronide [periplasm] -> H+ [cytosol] + simvastatin-acyl-glucuronide [cytosol] | several | - | - | -
SMAP_GLCtex: 2-Sulfamoylacetylphenol Glucuronide diffusion extracellular to periplasm | 2-Sulfamoylacetylphenol Glucuronide [extracellular space] <-> 2-Sulfamoylacetylphenol Glucuronide [periplasm] | several | - | - | -
SMAP_GLCt2pp: Glucuronate transport in via proton symport 2-Sulfamoylacetylphenol Glucuronide, periplasmatic | H+ [periplasm] + 2-Sulfamoylacetylphenol Glucuronide [periplasm] -> H+ [cytosol] + 2-Sulfamoylacetylphenol Glucuronide [cytosol] | several | - | - | -
SMAPtepp: beta-glucuronidase reaction product export 2-Sulfamoylacetylphenol, periplasmatic | 2-Sulfamoylacetylphenol [cytosol] -> 2-Sulfamoylacetylphenol [periplasm] | several | - | - | -
SMAPtex: 2-Sulfamoylacetylphenol diffusion extracellular to periplasm | 2-Sulfamoylacetylphenol [extracellular space] <-> 2-Sulfamoylacetylphenol [periplasm] | several | - | - | -
SMVACIDtepp: beta-glucuronidase reaction product export simvastatin dihydroxy acid form, periplasmatic | simvastatin dihydroxy acid form [cytosol] -> simvastatin dihydroxy acid form [periplasm] | several | - | - | -
SMVACIDtex: simvastatin dihydroxy acid form diffusion extracellular to periplasm | simvastatin dihydroxy acid form [extracellular space] <-> simvastatin dihydroxy acid form [periplasm] | several | - | - | -
SN38Gtex: SN38 glucuronide diffusion extracellular to periplasm | SN38 glucuronide [extracellular space] <-> SN38 glucuronide [periplasm] | several | - | - | -
SN38Gt2pp: Glucuronate transport in via proton symport SN38 glucuronide, periplasmatic | H+ [periplasm] + SN38 glucuronide [periplasm] -> H+ [cytosol] + SN38 glucuronide [cytosol] | several | - | - | -
SN38tepp: beta-glucuronidase reaction product export SN-38 (active metabolite of irinotecan), periplasmatic | SN-38 [cytosol] -> SN-38 [periplasm] | several | - | - | -
SN38tex: SN-38 diffusion extracellular to periplasm | SN-38 [extracellular space] <-> SN-38 [periplasm] | several | - | - | -
SO4tex: sulfate diffusion extracellular to periplasm | sulfate [extracellular space] <-> sulfate [periplasm] | several | - | - | -
SO4t2pp: sulfate transport in via proton symport, periplasmatic | H+ [periplasm] + sulfate [periplasm] <-> H+ [cytosol] + sulfate [cytosol] | several | - | - | -
SULabcpp: sulfate transport via ABC system, periplasmatic | ATP [cytosol] + H2O [cytosol] + sulfate [periplasm] -> ADP [cytosol] + H+ [cytosol] + phosphate [cytosol] + sulfate [cytosol] | several | 3.6.3.25 | - | -
SPMDtex: Spermidine diffusion extracellular to periplasm | Spermidine [extracellular space] <-> Spermidine [periplasm] | several | - | - | -
SPMDabcpp: spermidine transport via ABC system, periplasmatic | ATP [cytosol] + H2O [cytosol] + Spermidine [periplasm] -> ADP [cytosol] + H+ [cytosol] + phosphate [cytosol] + Spermidine [cytosol] | several | 3.6.3.31 | - | -
SPZ_GLCtex: Sulfinpyrazone Glucuronide diffusion extracellular to periplasm | Sulfinpyrazone Glucuronide [extracellular space] <-> Sulfinpyrazone Glucuronide [periplasm] | several | - | - | -
SPZ_GLCt2pp: Glucuronate transport in via proton symport Sulfinpyrazone Glucuronide, periplasmatic | H+ [periplasm] + Sulfinpyrazone Glucuronide [periplasm] -> H+ [cytosol] + Sulfinpyrazone Glucuronide [cytosol] | several | - | - | -
SPZ_SFN_GLCtex: Sulfinpyrazone Sulfone Glucuronide diffusion extracellular to periplasm | Sulfinpyrazone Sulfone Glucuronide [extracellular space] <-> Sulfinpyrazone Sulfone Glucuronide [periplasm] | several | - | - | -
SPZ_SFN_GLCt2pp: Glucuronate transport in via proton symport Sulfinpyrazone Sulfone Glucuronide, periplasmatic | H+ [periplasm] + Sulfinpyrazone Sulfone Glucuronide [periplasm] -> H+ [cytosol] + Sulfinpyrazone Sulfone Glucuronide [cytosol] | several | - | - | -
SPZ_SFNtepp: beta-glucuronidase reaction product export Sulfinpyrazone Sulfone, periplasmatic | Sulfinpyrazone Sulfone [cytosol] -> Sulfinpyrazone Sulfone [periplasm] | several | - | - | -
SPZ_SFNtex: Sulfinpyrazone Sulfone diffusion extracellular to periplasm | Sulfinpyrazone Sulfone [extracellular space] <-> Sulfinpyrazone Sulfone [periplasm] | several | - | - | -
SPZtepp: beta-glucuronidase reaction product export Sulfinpyrazone, periplasmatic | Sulfinpyrazone [cytosol] -> Sulfinpyrazone [periplasm] | several | - | - | -
SPZtex: Sulfinpyrazone diffusion extracellular to periplasm | Sulfinpyrazone [extracellular space] <-> Sulfinpyrazone [periplasm] | several | - | - | -
STG_M3tex: Sitagliptin M3 (Ether Glucuronide Conjugate Of A Hydroxylated Derivative) diffusion extracellular to periplasm | Sitagliptin M3 (Ether Glucuronide Conjugate Of A Hydroxylated Derivative) [extracellular space] <-> Sitagliptin M3 (Ether Glucuronide Conjugate Of A Hydroxylated Derivative) [periplasm] | several | - | - | -
STG_M3t2pp: Glucuronate transport in via proton symport Sitagliptin M3 (Ether Glucuronide Conjugate Of A Hydroxylated Derivative), periplasm... <Preview truncated at 128 characters> | H+ [periplasm] + Sitagliptin M3 (Ether Glucuronide Conjugate Of A Hydroxylated Derivative) [periplasm] -> H+ [cytosol] + Sitagliptin M3 (Ether Glucuronide Conjugate Of A Hydroxylated Derivative) [cytosol] | several | - | - | -
STG_M4tex: Sitagliptin M4 (N-Carbomyl Glucuronide Conjugate) diffusion extracellular to periplasm | Sitagliptin M4 (N-Carbomyl Glucuronide Conjugate) [extracellular space] <-> Sitagliptin M4 (N-Carbomyl Glucuronide Conjugate) [periplasm] | several | - | - | -
STG_M4t2pp: Glucuronate transport in via proton symport Sitagliptin M4 (N-Carbomyl Glucuronide Conjugate), periplasmatic | H+ [periplasm] + Sitagliptin M4 (N-Carbomyl Glucuronide Conjugate) [periplasm] -> H+ [cytosol] + Sitagliptin M4 (N-Carbomyl Glucuronide Conjugate) [cytosol] | several | - | - | -
STGtepp: beta-glucuronidase reaction product export Sitagliptin, periplasmatic | Sitagliptin [cytosol] -> Sitagliptin [periplasm] | several | - | - | -
STGtex: Sitagliptin diffusion extracellular to periplasm | Sitagliptin [extracellular space] <-> Sitagliptin [periplasm] | several | - | - | -
STYStex: Stachyose diffusion extracellular to periplasm | Stachyose [extracellular space] <-> Stachyose [periplasm] | several | - | - | -
STYSabcpp: stachyose transport via ABC system (import), periplasmatic | ATP [cytosol] + H2O [cytosol] + Stachyose [periplasm] -> ADP [cytosol] + H+ [cytosol] + phosphate [cytosol] + Stachyose [cytosol] | several | - | - | -
SUCRtex: Sucrose diffusion extracellular to periplasm | Sucrose [extracellular space] <-> Sucrose [periplasm] | several | - | - | -
SUCptspp: sucrose transport via PEP:Pyr PTS, periplasmatic | Phosphoenolpyruvate [cytosol] + Sucrose [periplasm] -> Pyruvate [cytosol] + Sucrose 6-phosphate [cytosol] | several | - | - | -
SULFACtex: sulfoacetate diffusion extracellular to periplasm | sulfoacetate [extracellular space] <-> sulfoacetate [periplasm] | several | - | - | -
SULFACabcpp: sulfoacetate transport via ABC system, periplasmatic | ATP [cytosol] + H2O [cytosol] + sulfoacetate [periplasm] -> ADP [cytosol] + H+ [cytosol] + phosphate [cytosol] + sulfoacetate [cytosol] | several | - | - | -
S_4OH_WARF_GLCtex: S-4-Hydroxywarfarin Glucuronate diffusion extracellular to periplasm | S-4-Hydroxywarfarin Glucuronate [extracellular space] <-> S-4-Hydroxywarfarin Glucuronate [periplasm] | several | - | - | -
S_4OH_WARF_GLCt2pp: Glucuronate transport in via proton symport S-4-Hydroxywarfarin Glucuronate, periplasmatic | S-4-Hydroxywarfarin Glucuronate [periplasm] + H+ [periplasm] -> S-4-Hydroxywarfarin Glucuronate [cytosol] + H+ [cytosol] | several | - | - | -
S_4OH_WARFtepp: beta-glucuronidase reaction product export S-4-Hydroxywarfarin, periplasmatic | S-4-Hydroxywarfarin [cytosol] -> S-4-Hydroxywarfarin [periplasm] | several | - | - | -
S_4OH_WARFtex: S-4-Hydroxywarfarin diffusion extracellular to periplasm | S-4-Hydroxywarfarin [extracellular space] <-> S-4-Hydroxywarfarin [periplasm] | several | - | - | -
S_6OH_WARF_GLCtex: S-6-Hydroxywarfarin Glucuronate diffusion extracellular to periplasm | S-6-Hydroxywarfarin Glucuronate [extracellular space] <-> S-6-Hydroxywarfarin Glucuronate [periplasm] | several | - | - | -
S_6OH_WARF_GLCt2pp: Glucuronate transport in via proton symport S-6-Hydroxywarfarin Glucuronate, periplasmatic | S-6-Hydroxywarfarin Glucuronate [periplasm] + H+ [periplasm] -> S-6-Hydroxywarfarin Glucuronate [cytosol] + H+ [cytosol] | several | - | - | -
S_6OH_WARFtepp: beta-glucuronidase reaction product export S-6-Hydroxywarfarin, periplasmatic | S-6-Hydroxywarfarin [cytosol] -> S-6-Hydroxywarfarin [periplasm] | several | - | - | -
S_6OH_WARFtex: S-6-Hydroxywarfarin diffusion extracellular to periplasm | S-6-Hydroxywarfarin [extracellular space] <-> S-6-Hydroxywarfarin [periplasm] | several | - | - | -
TAGURtex: D-Tagaturonate diffusion extracellular to periplasm | D-Tagaturonate [extracellular space] <-> D-Tagaturonate [periplasm] | several | - | - | -
TAGURabcpp: D-Tagaturonate transport via ABC system, periplasmatic | ATP [cytosol] + H2O [cytosol] + D-Tagaturonate [periplasm] -> ADP [cytosol] + H+ [cytosol] + phosphate [cytosol] + D-Tagaturonate [cytosol] | several | - | - | -
TATtex: N-(2-Methyl-3-Chlorophenyl)-Anthranilic Acid diffusion extracellular to periplasm | N-(2-Methyl-3-Chlorophenyl)-Anthranilic Acid [extracellular space] <-> N-(2-Methyl-3-Chlorophenyl)-Anthranilic Acid [periplasm] | several | - | - | -
TATt2pp: Glucuronate transport in via proton symport N-(2-Methyl-3-Chlorophenyl)-Anthranilic Acid, periplasmatic | H+ [periplasm] + N-(2-Methyl-3-Chlorophenyl)-Anthranilic Acid [periplasm] -> H+ [cytosol] + N-(2-Methyl-3-Chlorophenyl)-Anthranilic Acid [cytosol] | several | - | - | -
TAURtex: Taurine diffusion extracellular to periplasm | Taurine [extracellular space] <-> Taurine [periplasm] | several | - | - | -
TAURabcpp: taurine transport via ABC system, periplasmatic | ATP [cytosol] + H2O [cytosol] + Taurine [periplasm] -> ADP [cytosol] + H+ [cytosol] + phosphate [cytosol] + Taurine [cytosol] | several | 3.6.3.36 | - | -
TCHOLAtex: Taurocholate diffusion extracellular to periplasm | taurocholate [extracellular space] <-> taurocholate [periplasm] | several | - | - | -
TDCHOLAtex: taurochenodeoxycholate diffusion extracellular to periplasm | taurochenodeoxycholate [extracellular space] <-> taurochenodeoxycholate [periplasm] | several | - | - | -
TDECHOLAtex: Taurodeoxycholic acid diffusion extracellular to periplasm | Taurodeoxycholic acid [extracellular space] <-> Taurodeoxycholic acid [periplasm] | several | - | - | -
TGZ_GLCtex: Troglitazone Glucuronide diffusion extracellular to periplasm | Troglitazone Glucuronide [extracellular space] <-> Troglitazone Glucuronide [periplasm] | several | - | - | -
TGZ_GLCt2pp: Glucuronate transport in via proton symport Troglitazone Glucuronide, periplasmatic | H+ [periplasm] + Troglitazone Glucuronide [periplasm] -> H+ [cytosol] + Troglitazone Glucuronide [cytosol] | several | - | - | -
TGZtepp: beta-glucuronidase reaction product export Troglitazone, periplasmatic | Troglitazone [cytosol] -> Troglitazone [periplasm] | several | - | - | -
TGZtex: Troglitazone diffusion extracellular to periplasm | Troglitazone [extracellular space] <-> Troglitazone [periplasm] | several | - | - | -
THFtepp: Tetrahydrofolate secretion, periplasmatic | 5,6,7,8-Tetrahydrofolate [cytosol] -> 5,6,7,8-Tetrahydrofolate [periplasm] | several | - | - | -
THFtex: 5,6,7,8-Tetrahydrofolate diffusion extracellular to periplasm | 5,6,7,8-Tetrahydrofolate [extracellular space] <-> 5,6,7,8-Tetrahydrofolate [periplasm] | several | - | - | -
THMtex: Thiamin diffusion extracellular to periplasm | Thiamin [extracellular space] <-> Thiamin [periplasm] | several | - | - | -
THMabcpp: thiamine transport via ABC system, periplasmatic | ATP [cytosol] + H2O [cytosol] + Thiamin [periplasm] -> ADP [cytosol] + H+ [cytosol] + phosphate [cytosol] + Thiamin [cytosol] | several | - | - | -
THMt3pp: Thiamine Transport in via Proton Antiport, periplasmatic | H+ [cytosol] + Thiamin [periplasm] <-> H+ [periplasm] + Thiamin [cytosol] | several | - | - | -
THR_Ltex: L-threonine diffusion extracellular to periplasm | L-threonine [extracellular space] <-> L-threonine [periplasm] | several | - | - | -
THRt2rpp: L-threonine reversible transport via proton symport, periplasmatic | H+ [periplasm] + L-threonine [periplasm] <-> H+ [cytosol] + L-threonine [cytosol] | several | - | - | -
THSACMPtepp: beta-glucuronidase reaction product export thiomethyl-sulphoxide-conjugate-acetaminophen, periplasmatic | thiomethyl-sulphoxide-conjugate-acetaminophen [cytosol] -> thiomethyl-sulphoxide-conjugate-acetaminophen [periplasm] | several | - | - | -
THSACMPtex: thiomethyl-sulphoxide-conjugate-acetaminophen diffusion extracellular to periplasm | thiomethyl-sulphoxide-conjugate-acetaminophen [extracellular space] <-> thiomethyl-sulphoxide-conjugate-acetaminophen [periplasm] | several | - | - | -
THYMDtex: Thymidine diffusion extracellular to periplasm | Thymidine [extracellular space] <-> Thymidine [periplasm] | several | - | - | -
THMDt2rpp: Thymidine Transport in via Proton Symport Reversible, periplasmatic | H+ [periplasm] + Thymidine [periplasm] <-> H+ [cytosol] + Thymidine [cytosol] | several | - | - | -
THMDt4pp: Thymidine Transport in via Sodium Symport, periplasmatic | Sodium [periplasm] + Thymidine [periplasm] -> Sodium [cytosol] + Thymidine [cytosol] | several | - | - | -
TLF_A_1Atepp: beta-glucuronidase reaction product export Tolfenamic Acid 1A, periplasmatic | Tolfenamic Acid 1A [cytosol] -> Tolfenamic Acid 1A [periplasm] | several | - | - | -
TLF_A_1Atex: Tolfenamic Acid 1A diffusion extracellular to periplasm | Tolfenamic Acid 1A [extracellular space] <-> Tolfenamic Acid 1A [periplasm] | several | - | - | -
TLF_A_1Btepp: beta-glucuronidase reaction product export Tolfenamic Acid 1B, periplasmatic | Tolfenamic Acid 1B [cytosol] -> Tolfenamic Acid 1B [periplasm] | several | - | - | -
TLF_A_1Btex: Tolfenamic Acid 1B diffusion extracellular to periplasm | Tolfenamic Acid 1B [extracellular space] <-> Tolfenamic Acid 1B [periplasm] | several | - | - | -
TLF_A_1Xtepp: beta-glucuronidase reaction product export Tolfenamic Acid 1X, periplasmatic | Tolfenamic Acid 1X [cytosol] -> Tolfenamic Acid 1X [periplasm] | several | - | - | -
TLF_A_1Xtex: Tolfenamic Acid 1X diffusion extracellular to periplasm | Tolfenamic Acid 1X [extracellular space] <-> Tolfenamic Acid 1X [periplasm] | several | - | - | -
TLF_A_2Atepp: beta-glucuronidase reaction product export Tolfenamic Acid 2A, periplasmatic | Tolfenamic Acid 2A [cytosol] -> Tolfenamic Acid 2A [periplasm] | several | - | - | -
TLF_A_2Atex: Tolfenamic Acid 2A diffusion extracellular to periplasm | Tolfenamic Acid 2A [extracellular space] <-> Tolfenamic Acid 2A [periplasm] | several | - | - | -
TLF_A_2tepp: beta-glucuronidase reaction product export Tolfenamic Acid 2, periplasmatic | Tolfenamic Acid 2 [cytosol] -> Tolfenamic Acid 2 [periplasm] | several | - | - | -
TLF_A_2tex: Tolfenamic Acid 2 diffusion extracellular to periplasm | Tolfenamic Acid 2 [extracellular space] <-> Tolfenamic Acid 2 [periplasm] | several | - | - | -
TLF_A_3tepp: beta-glucuronidase reaction product export Tolfenamic Acid 3, periplasmatic | Tolfenamic Acid 3 [cytosol] -> Tolfenamic Acid 3 [periplasm] | several | - | - | -
TLF_A_3tex: Tolfenamic Acid 3 diffusion extracellular to periplasm | Tolfenamic Acid 3 [extracellular space] <-> Tolfenamic Acid 3 [periplasm] | several | - | - | -
TLF_A_4tepp: beta-glucuronidase reaction product export Tolfenamic Acid 4, periplasmatic | Tolfenamic Acid 4 [cytosol] -> Tolfenamic Acid 4 [periplasm] | several | - | - | -
TLF_A_4tex: Tolfenamic Acid 4 diffusion extracellular to periplasm | Tolfenamic Acid 4 [extracellular space] <-> Tolfenamic Acid 4 [periplasm] | several | - | - | -
TLF_A_M1tex: N-(2-Hydroxymethyl-3-Chlorophenyl)-Anthranilic Acid  diffusion extracellular to periplasm | N-(2-Hydroxymethyl-3-Chlorophenyl)-Anthranilic Acid [extracellular space] <-> N-(2-Hydroxymethyl-3-Chlorophenyl)-Anthranilic Acid [periplasm] | several | - | - | -
TLF_A_M1t2pp: Glucuronate transport in via proton symport N-(2-Hydroxymethyl-3-Chlorophenyl)-Anthranilic Acid, periplasmatic | H+ [periplasm] + N-(2-Hydroxymethyl-3-Chlorophenyl)-Anthranilic Acid [periplasm] -> H+ [cytosol] + N-(2-Hydroxymethyl-3-Chlorophenyl)-Anthranilic Acid [cytosol] | several | - | - | -
TLF_A_M2tex: N-(2-Hydroxymethyl-3-Chloro-4-Hydroxyphenyl)-Anthranilic Acid  diffusion extracellular to periplasm | N-(2-Hydroxymethyl-3-Chloro-4-Hydroxyphenyl)-Anthranilic Acid [extracellular space] <-> N-(2-Hydroxymethyl-3-Chloro-4-Hydroxyphenyl)-Anthranilic Acid [periplasm] | several | - | - | -
TLF_A_M2t2pp: Glucuronate transport in via proton symport N-(2-Hydroxymethyl-3-Chloro-4-Hydroxyphenyl)-Anthranilic Acid, periplasmatic | H+ [periplasm] + N-(2-Hydroxymethyl-3-Chloro-4-Hydroxyphenyl)-Anthranilic Acid [periplasm] -> H+ [cytosol] + N-(2-Hydroxymethyl-3-Chloro-4-Hydroxyphenyl)-Anthranilic Acid [cytosol] | several | - | - | -
TLF_A_M3tex: N-(2-Formyl-3-Chlorophenyl) Anthranilic Acid  diffusion extracellular to periplasm | N-(2-Formyl-3-Chlorophenyl) Anthranilic Acid [extracellular space] <-> N-(2-Formyl-3-Chlorophenyl) Anthranilic Acid [periplasm] | several | - | - | -
TLF_A_M3t2pp: Glucuronate transport in via proton symport N-(2-Formyl-3-Chlorophenyl) Anthranilic Acid, periplasmatic | H+ [periplasm] + N-(2-Formyl-3-Chlorophenyl) Anthranilic Acid [periplasm] -> H+ [cytosol] + N-(2-Formyl-3-Chlorophenyl) Anthranilic Acid [cytosol] | several | - | - | -
TLF_A_M4Atex: Tolfenamic Acid M4A diffusion extracellular to periplasm | Tolfenamic Acid M4A [extracellular space] <-> Tolfenamic Acid M4A [periplasm] | several | - | - | -
TLF_A_M4At2pp: Glucuronate transport in via proton symport Tolfenamic Acid M4A, periplasmatic | H+ [periplasm] + Tolfenamic Acid M4A [periplasm] -> H+ [cytosol] + Tolfenamic Acid M4A [cytosol] | several | - | - | -
TLF_A_M4tex: N-(2-Methyl-3- Chloro-4-Hydroxyphenyl)-Anthranilic Acid  diffusion extracellular to periplasm | N-(2-Methyl-3- Chloro-4-Hydroxyphenyl)-Anthranilic Acid [extracellular space] <-> N-(2-Methyl-3- Chloro-4-Hydroxyphenyl)-Anthranilic Acid [periplasm] | several | - | - | -
TLF_A_M4t2pp: Glucuronate transport in via proton symport N-(2-Methyl-3- Chloro-4-Hydroxyphenyl)-Anthranilic Acid, periplasmatic | H+ [periplasm] + N-(2-Methyl-3- Chloro-4-Hydroxyphenyl)-Anthranilic Acid [periplasm] -> H+ [cytosol] + N-(2-Methyl-3- Chloro-4-Hydroxyphenyl)-Anthranilic Acid [cytosol] | several | - | - | -
TLF_A_M5Atex: Tolfenamic Acid M5A diffusion extracellular to periplasm | Tolfenamic Acid M5A [extracellular space] <-> Tolfenamic Acid M5A [periplasm] | several | - | - | -
TLF_A_M5At2pp: Glucuronate transport in via proton symport Tolfenamic Acid M5A, periplasmatic | H+ [periplasm] + Tolfenamic Acid M5A [periplasm] -> H+ [cytosol] + Tolfenamic Acid M5A [cytosol] | several | - | - | -
TLF_A_M5Btex: Tolfenamic Acid M5B diffusion extracellular to periplasm | Tolfenamic Acid M5B [extracellular space] <-> Tolfenamic Acid M5B [periplasm] | several | - | - | -
TLF_A_M5Bt2pp: Glucuronate transport in via proton symport Tolfenamic Acid M5B, periplasmatic | H+ [periplasm] + Tolfenamic Acid M5B [periplasm] -> H+ [cytosol] + Tolfenamic Acid M5B [cytosol] | several | - | - | -
TLF_A_M5tex: N-(2-Methyl-3-Chloro-5-Hydroxyphenyl)-Anthranilic Acid  diffusion extracellular to periplasm | N-(2-Methyl-3-Chloro-5-Hydroxyphenyl)-Anthranilic Acid [extracellular space] <-> N-(2-Methyl-3-Chloro-5-Hydroxyphenyl)-Anthranilic Acid [periplasm] | several | - | - | -
TLF_A_M5t2pp: Glucuronate transport in via proton symport N-(2-Methyl-3-Chloro-5-Hydroxyphenyl)-Anthranilic Acid, periplasmatic | H+ [periplasm] + N-(2-Methyl-3-Chloro-5-Hydroxyphenyl)-Anthranilic Acid [periplasm] -> H+ [cytosol] + N-(2-Methyl-3-Chloro-5-Hydroxyphenyl)-Anthranilic Acid [cytosol] | several | - | - | -
TLF_A_M5tepp: beta-glucuronidase reaction product export N-(2-Methyl-3-Chloro-5-Hydroxyphenyl)-Anthranilic Acid, periplasmatic | N-(2-Methyl-3-Chloro-5-Hydroxyphenyl)-Anthranilic Acid [cytosol] -> N-(2-Methyl-3-Chloro-5-Hydroxyphenyl)-Anthranilic Acid [periplasm] | several | - | - | -
TLF_A_M6tex: N-(2-Carboxy-3-Chlorophenyl)-Anthranilic Acid  diffusion extracellular to periplasm | N-(2-Carboxy-3-Chlorophenyl)-Anthranilic Acid [extracellular space] <-> N-(2-Carboxy-3-Chlorophenyl)-Anthranilic Acid [periplasm] | several | - | - | -
TLF_A_M6t2pp: Glucuronate transport in via proton symport N-(2-Carboxy-3-Chlorophenyl)-Anthranilic Acid, periplasmatic | H+ [periplasm] + N-(2-Carboxy-3-Chlorophenyl)-Anthranilic Acid [periplasm] -> H+ [cytosol] + N-(2-Carboxy-3-Chlorophenyl)-Anthranilic Acid [cytosol] | several | - | - | -
TLF_A_M9tex: N-(2-Methyl-3-Chloro-4-Metoxyphenyl)-Anthranilic Acid  diffusion extracellular to periplasm | N-(2-Methyl-3-Chloro-4-Metoxyphenyl)-Anthranilic Acid [extracellular space] <-> N-(2-Methyl-3-Chloro-4-Metoxyphenyl)-Anthranilic Acid [periplasm] | several | - | - | -
TLF_A_M9t2pp: Glucuronate transport in via proton symport N-(2-Methyl-3-Chloro-4-Metoxyphenyl)-Anthranilic Acid, periplasmatic | H+ [periplasm] + N-(2-Methyl-3-Chloro-4-Metoxyphenyl)-Anthranilic Acid [periplasm] -> H+ [cytosol] + N-(2-Methyl-3-Chloro-4-Metoxyphenyl)-Anthranilic Acid [cytosol] | several | - | - | -
TLF_Atepp: beta-glucuronidase reaction product export Tolfenamic Acid, periplasmatic | Tolfenamic Acid [cytosol] -> Tolfenamic Acid [periplasm] | several | - | - | -
TLF_Atex: Tolfenamic Acid diffusion extracellular to periplasm | Tolfenamic Acid [extracellular space] <-> Tolfenamic Acid [periplasm] | several | - | - | -
TLMS_GLCtex: Telmisartan Glucuronide diffusion extracellular to periplasm | Telmisartan Glucuronide [extracellular space] <-> Telmisartan Glucuronide [periplasm] | several | - | - | -
TLMS_GLCt2pp: Glucuronate transport in via proton symport Telmisartan Glucuronide, periplasmatic | H+ [periplasm] + Telmisartan Glucuronide [periplasm] -> H+ [cytosol] + Telmisartan Glucuronide [cytosol] | several | - | - | -
TLMStepp: beta-glucuronidase reaction product export Telmisartan, periplasmatic | Telmisartan [cytosol] -> Telmisartan [periplasm] | several | - | - | -
TLMStex: Telmisartan diffusion extracellular to periplasm | Telmisartan [extracellular space] <-> Telmisartan [periplasm] | several | - | - | -
TMACMPtepp: beta-glucuronidase reaction product export thiomethyl-conjugate-acetaminophen, periplasmatic | thiomethyl-conjugate-acetaminophen [cytosol] -> thiomethyl-conjugate-acetaminophen [periplasm] | several | - | - | -
TMACMPtex: thiomethyl-conjugate-acetaminophen diffusion extracellular to periplasm | thiomethyl-conjugate-acetaminophen [extracellular space] <-> thiomethyl-conjugate-acetaminophen [periplasm] | several | - | - | -
TMAOtex: Trimethylamine N-oxide diffusion extracellular to periplasm | Trimethylamine N-oxide [extracellular space] <-> Trimethylamine N-oxide [periplasm] | several | - | - | -
TMAtex: trimethylamine diffusion extracellular to periplasm | trimethylamine [extracellular space] <-> trimethylamine [periplasm] | several | - | - | -
TOLCP_AC_GLCtex: Tolcapone N-Acetyl Amino Glucuronide diffusion extracellular to periplasm | Tolcapone N-Acetyl Amino Glucuronide [extracellular space] <-> Tolcapone N-Acetyl Amino Glucuronide [periplasm] | several | - | - | -
TOLCP_AC_GLCt2pp: Glucuronate transport in via proton symport Tolcapone N-Acetyl Amino Glucuronide, periplasmatic | H+ [periplasm] + Tolcapone N-Acetyl Amino Glucuronide [periplasm] -> H+ [cytosol] + Tolcapone N-Acetyl Amino Glucuronide [cytosol] | several | - | - | -
TOLCP_ACtepp: beta-glucuronidase reaction product export Tolcapone N-Acetyl Amino Metabolite, periplasmatic | Tolcapone N-Acetyl Amino Metabolite [cytosol] -> Tolcapone N-Acetyl Amino Metabolite [periplasm] | several | - | - | -
TOLCP_ACtex: Tolcapone N-Acetyl Amino Metabolite diffusion extracellular to periplasm | Tolcapone N-Acetyl Amino Metabolite [extracellular space] <-> Tolcapone N-Acetyl Amino Metabolite [periplasm] | several | - | - | -
TOLCP_AM_GLCtex: Tolcapone Amine Glucuronide diffusion extracellular to periplasm | Tolcapone Amine Glucuronide [extracellular space] <-> Tolcapone Amine Glucuronide [periplasm] | several | - | - | -
TOLCP_AM_GLCt2pp: Glucuronate transport in via proton symport Tolcapone Amine Glucuronide, periplasmatic | H+ [periplasm] + Tolcapone Amine Glucuronide [periplasm] -> H+ [cytosol] + Tolcapone Amine Glucuronide [cytosol] | several | - | - | -
TOLCP_AMtepp: beta-glucuronidase reaction product export Tolcapone Amine Derivative, periplasmatic | Tolcapone Amine Derivative [cytosol] -> Tolcapone Amine Derivative [periplasm] | several | - | - | -
TOLCP_AMtex: Tolcapone Amine Derivative diffusion extracellular to periplasm | Tolcapone Amine Derivative [extracellular space] <-> Tolcapone Amine Derivative [periplasm] | several | - | - | -
TOLCP_GLCtex: Tolcapone 3-Beta-D-Glucuronide diffusion extracellular to periplasm | Tolcapone 3-Beta-D-Glucuronide [extracellular space] <-> Tolcapone 3-Beta-D-Glucuronide [periplasm] | several | - | - | -
TOLCP_GLCt2pp: Glucuronate transport in via proton symport Tolcapone 3-Beta-D-Glucuronide, periplasmatic | H+ [periplasm] + Tolcapone 3-Beta-D-Glucuronide [periplasm] -> H+ [cytosol] + Tolcapone 3-Beta-D-Glucuronide [cytosol] | several | - | - | -
TOLCPtepp: beta-glucuronidase reaction product export Tolcapone?Ñ?è, periplasmatic | Tolcapone [cytosol] -> Tolcapone [periplasm] | several | - | - | -
TOLCPtex: Tolcapone?Ñ?è diffusion extracellular to periplasm | Tolcapone [extracellular space] <-> Tolcapone [periplasm] | several | - | - | -
TPNOHtepp: beta-glucuronidase reaction product export Tempol Hydroxylamine, periplasmatic | Tempol Hydroxylamine [cytosol] -> Tempol Hydroxylamine [periplasm] | several | - | - | -
TPNOHtex: Tempol Hydroxylamine diffusion extracellular to periplasm | Tempol Hydroxylamine [extracellular space] <-> Tempol Hydroxylamine [periplasm] | several | - | - | -
TPNO_1GLC_4Gtex: Tempol 1-O-Glucuronide And 4-O-Glucoside diffusion extracellular to periplasm | Tempol 1-O-Glucuronide And 4-O-Glucoside [extracellular space] <-> Tempol 1-O-Glucuronide And 4-O-Glucoside [periplasm] | several | - | - | -
TPNO_1GLC_4Gt2pp: Glucuronate transport in via proton symport Tempol 1-O-Glucuronide And 4-O-Glucoside, periplasmatic | H+ [periplasm] + Tempol 1-O-Glucuronide And 4-O-Glucoside [periplasm] -> H+ [cytosol] + Tempol 1-O-Glucuronide And 4-O-Glucoside [cytosol] | several | - | - | -
TPNO_4GLCtex: Tempol 4-O-Glucuronide diffusion extracellular to periplasm | Tempol 4-O-Glucuronide [extracellular space] <-> Tempol 4-O-Glucuronide [periplasm] | several | - | - | -
TPNO_4GLCt2pp: Glucuronate transport in via proton symport Tempol 4-O-Glucuronide, periplasmatic | H+ [periplasm] + Tempol 4-O-Glucuronide [periplasm] -> H+ [cytosol] + Tempol 4-O-Glucuronide [cytosol] | several | - | - | -
TPNO_4Gtepp: beta-glucuronidase reaction product export Tempol 4-O-Glucoside, periplasmatic | Tempol 4-O-Glucoside [cytosol] -> Tempol 4-O-Glucoside [periplasm] | several | - | - | -
TPNO_4Gtex: Tempol 4-O-Glucoside diffusion extracellular to periplasm | Tempol 4-O-Glucoside [extracellular space] <-> Tempol 4-O-Glucoside [periplasm] | several | - | - | -
TREtex: Trehalose diffusion extracellular to periplasm | Trehalose [extracellular space] <-> Trehalose [periplasm] | several | - | - | -
TREptspp: trehalose transport via PEP:Pyr PTS, periplasmatic | Phosphoenolpyruvate [cytosol] + Trehalose [periplasm] -> Pyruvate [cytosol] + alpha,alpha-Trehalose 6-phosphate [cytosol] | several | 2.7.1.69 | - | -
TRP_Ltex: L-tryptophan diffusion extracellular to periplasm | L-tryptophan [extracellular space] <-> L-tryptophan [periplasm] | several | - | - | -
TRPt2rpp: L-tryptophan reversible transport via proton symport, periplasmatic | H+ [periplasm] + L-tryptophan [periplasm] <-> H+ [cytosol] + L-tryptophan [cytosol] | several | - | - | -
TSACMGLUCtex: thiomethyl-sulphoxide-acetaminophen-glucuronide diffusion extracellular to periplasm | thiomethyl-sulphoxide-acetaminophen-glucuronide [extracellular space] <-> thiomethyl-sulphoxide-acetaminophen-glucuronide [periplasm] | several | - | - | -
TSACMGLUCt2pp: Glucuronate transport in via proton symport thiomethyl-sulphoxide-acetaminophen-glucuronide, periplasmatic | H+ [periplasm] + thiomethyl-sulphoxide-acetaminophen-glucuronide [periplasm] -> H+ [cytosol] + thiomethyl-sulphoxide-acetaminophen-glucuronide [cytosol] | several | - | - | -
TSULtex: thiosulfate(2-) diffusion extracellular to periplasm | thiosulfate(2-) [extracellular space] <-> thiosulfate(2-) [periplasm] | several | - | - | -
TSULabcpp: thiosulfate transport via ABC system, periplasmatic | ATP [cytosol] + H2O [cytosol] + thiosulfate(2-) [periplasm] -> ADP [cytosol] + H+ [cytosol] + phosphate [cytosol] + thiosulfate(2-) [cytosol] | several | 3.6.3.25 | - | -
TTDCAtex: tetradecanoate (n-C14:0) diffusion extracellular to periplasm | tetradecanoate (n-C14:0) [extracellular space] <-> tetradecanoate (n-C14:0) [periplasm] | several | - | - | -
TTDCAt2pp: Tetradecanoate transport via proton symport, periplasmatic | H+ [periplasm] + tetradecanoate (n-C14:0) [periplasm] -> H+ [cytosol] + tetradecanoate (n-C14:0) [cytosol] | several | - | - | -
TYR_Ltex: L-tyrosine diffusion extracellular to periplasm | L-tyrosine [extracellular space] <-> L-tyrosine [periplasm] | several | - | - | -
TYRt2rpp: L-tyrosine reversible transport via proton symport, periplasmatic | H+ [periplasm] + L-tyrosine [periplasm] <-> H+ [cytosol] + L-tyrosine [cytosol] | several | - | - | -
URAtex: uracil diffusion extracellular to periplasm | uracil [extracellular space] <-> uracil [periplasm] | several | - | - | -
URAt2pp: uracil transport in via proton symport, periplasmatic | H+ [periplasm] + uracil [periplasm] -> H+ [cytosol] + uracil [cytosol] | several | - | - | -
URItex: Uridine diffusion extracellular to periplasm | Uridine [extracellular space] <-> Uridine [periplasm] | several | - | - | -
URIt2rpp: Uridine Transport in via Proton Symport Reversible, periplasmatic | H+ [periplasm] + Uridine [periplasm] <-> H+ [cytosol] + Uridine [cytosol] | several | - | - | -
URIt4pp: Uridine Transport in via Sodium Symport, periplasmatic | Sodium [periplasm] + Uridine [periplasm] -> Sodium [cytosol] + Uridine [cytosol] | several | - | - | -
VAL_Ltex: L-valine diffusion extracellular to periplasm | L-valine [extracellular space] <-> L-valine [periplasm] | several | - | - | -
VALabcpp: L-valine transport via ABC system, periplasmatic | ATP [cytosol] + H2O [cytosol] + L-valine [periplasm] -> ADP [cytosol] + H+ [cytosol] + phosphate [cytosol] + L-valine [cytosol] | several | - | - | -
VALt2rpp: L-valine reversible transport via proton symport, periplasmatic | H+ [periplasm] + L-valine [periplasm] <-> H+ [cytosol] + L-valine [cytosol] | several | - | - | -
XANtex: Xanthine diffusion extracellular to periplasm | Xanthine [extracellular space] <-> Xanthine [periplasm] | several | - | - | -
XANt2pp: xanthine transport in via proton symport, periplasmatic | H+ [periplasm] + Xanthine [periplasm] -> H+ [cytosol] + Xanthine [cytosol] | several | - | - | -
XTSNtex: xanthosine diffusion extracellular to periplasm | xanthosine [extracellular space] <-> xanthosine [periplasm] | several | - | - | -
XTSNt2rpp: Xanthosine transport via proton symport (periplasm), periplasmatic | H+ [periplasm] + xanthosine [periplasm] <-> H+ [cytosol] + xanthosine [cytosol] | several | - | - | -
XYL_Dtex: aldehydo-D-xylose diffusion extracellular to periplasm | aldehydo-D-xylose [extracellular space] <-> aldehydo-D-xylose [periplasm] | several | - | - | -
XYLabcpp: D-xylose transport via ABC system, periplasmatic | ATP [cytosol] + H2O [cytosol] + aldehydo-D-xylose [periplasm] -> ADP [cytosol] + H+ [cytosol] + phosphate [cytosol] + aldehydo-D-xylose [cytosol] | several | - | - | -
XYLtpp: D-Xylose Reversible Transport, periplasmatic | aldehydo-D-xylose [periplasm] <-> aldehydo-D-xylose [cytosol] | several | - | - | -
ZN2tex: Zinc diffusion extracellular to periplasm | Zinc [extracellular space] <-> Zinc [periplasm] | several | - | - | -
ZNabcpp: zinc transport via ABC system, periplasmatic | ATP [cytosol] + H2O [cytosol] + Zinc [periplasm] -> ADP [cytosol] + H+ [cytosol] + phosphate [cytosol] + Zinc [cytosol] | several | 3.6.3.5 | - | -